SRR9222338.asm1 (Gibbons-Lab/2021_microbiome_course_data): Murein Biosynthesis
Organism: an organism or community that the file does not name
12 reactions and 9 genes.
The model file names no subsystems; reactions are grouped by the subsystem or pathway that their identifiers have in BiGG, VMH, KEGG or MetaCyc, so a group may be only a fragment of its pathway.

- H2O + Two linked disacharide pentapeptide and tripeptide murein units (uncrosslinked, middle of chain) -> D-Alanine + Two linked disacharide tetrapeptide and tripeptide murein units (uncrosslinked, middle of chain) in the periplasm. Murein D,D-carboxypeptidase (murein5p3p) (periplasm) (EC 3.4.16.4), encoded by k79_3465_39 or k79_4095_1. MetaNetX MNXR143209.
- H2O + Two linked disacharide tetrapeptide and tripeptide murein units (uncrosslinked, middle of chain) -> D-Alanine + Two linked disacharide tripeptide murein units (uncrosslinked, middle of chain) in the periplasm. Murein L,D-carboxypeptidase (murein4p3p) (periplasm) (EC 3.4.17.13), no gene assigned. MetaNetX MNXR143240.
- 2 Undecaprenyl-diphospho-N-acetylmuramoyl-(N-acetylglucosamine)-L-ala-D-glu-meso-2,6-diaminopimeloyl-D-ala-D-ala [cytosol] -> 2 H+ [cytosol] + Two linked disacharide pentapeptide murein units (uncrosslinked, middle of chain) [periplasm] + 2 Undecaprenyl diphosphate [cytosol]. Murein polymerizing transglycosylase, encoded by k79_158_9 or k79_1752_34 or k79_3200_26 or k79_4203_70 or (k79_158_9 and k79_1752_34) or (k79_1752_34 and k79_3200_26) or (k79_1752_34 and k79_4203_70). MetaNetX MNXR143249.
- Two linked disacharide pentapeptide murein units (uncrosslinked, middle of chain) -> D-Alanine + Two disacharide linked murein units, pentapeptide crosslinked tetrapeptide (A2pm->D-ala) (middle of chain) in the periplasm. Murein crosslinking transpeptidase 1A:(A2pm->D-ala) (periplasm), encoded by k79_1403_42 or k79_158_9 or k79_1752_38 or k79_3200_26 or k79_3472_1 or (k79_158_9 and k79_1752_38 and k79_3472_1). MetaNetX MNXR101426.
- H2O + Two disacharide linked murein units, pentapeptide crosslinked tetrapeptide (A2pm->D-ala) (middle of chain) -> D-Alanine + Two disacharide linked murein units, tetrapeptide corsslinked tetrapeptide (A2pm->D-ala) (middle of chain) in the periplasm. Murein D,D-carboxypeptidase (murein5px4p) (periplasm) (EC 3.4.16.4), encoded by k79_3465_39 or k79_4095_1. MetaNetX MNXR143206.
- Two linked disacharide pentapeptide murein units (uncrosslinked, middle of chain) -> D-Alanyl-D-alanine + Two disacharide linked murein units, pentapeptide corsslinked tripeptide (A2pm->A2pm) (middle of chain) in the periplasm. Murein crosslinking transpeptidase 1B:(A2pm->A2pm) (periplasm), encoded by k79_158_9 or k79_3200_26. MetaNetX MNXR143204.
- H2O + Two linked disacharide pentapeptide murein units (uncrosslinked, middle of chain) -> D-Alanine + Two linked disacharide pentapeptide and tetrapeptide murein units (uncrosslinked, middle of chain) in the periplasm. Murein D,D-carboxypeptidase (murein5p5p) (periplasm) (EC 3.4.16.4), encoded by k79_3465_39 or k79_4095_1. MetaNetX MNXR101431.
- H2O + Two linked disacharide pentapeptide and tetrapeptide murein units (uncrosslinked, middle of chain) -> D-Alanine + Two linked disacharide tetrapeptide murein units (uncrosslinked, middle of chain) in the periplasm. Murein D,D-carboxypeptidase (murein5p4p) (periplasm) (EC 3.4.16.4), encoded by k79_3465_39 or k79_4095_1. MetaNetX MNXR143208.
- H2O + Two linked disacharide tetrapeptide murein units (uncrosslinked, middle of chain) -> D-Alanine + Two linked disacharide tetrapeptide and tripeptide murein units (uncrosslinked, middle of chain) in the periplasm. Murein L,D-carboxypeptidase (murein4p4p) (periplasm) (EC 3.4.17.13), no gene assigned. MetaNetX MNXR143238.
- Two linked disacharide pentapeptide murein units (uncrosslinked, middle of chain) [periplasm] + Undecaprenyl-diphospho-N-acetylmuramoyl-(N-acetylglucosamine)-L-ala-D-glu-meso-2,6-diaminopimeloyl-D-ala-D-ala [cytosol] -> H+ [cytosol] + Three linked disacharide pentapeptide murein units (uncrosslinked, middle of chain) [periplasm] + Undecaprenyl diphosphate [cytosol]. Murein polymerizing transglycosylase 2 (three linked units), encoded by k79_158_9 or k79_1752_34 or k79_3200_26 or k79_4203_70 or (k79_158_9 and k79_1752_34) or (k79_1752_34 and k79_3200_26) or (k79_1752_34 and k79_4203_70). MetaNetX MNXR143250.
- Three linked disacharide pentapeptide murein units (uncrosslinked, middle of chain) -> 2 D-Alanine + Three disacharide linked murein units (pentapeptide crosslinked tetrapeptide (A2pm->D-ala) tetrapeptide corsslinked tetrapeptide (A2pm->D-ala)) (middle of chain) in the periplasm. Murein crosslinking transpeptidase 1A:(A2pm->D-ala) (periplasm), encoded by k79_1403_42 or k79_158_9 or k79_1752_38 or k79_3200_26 or k79_3472_1 or (k79_158_9 and k79_1752_38 and k79_3472_1). MetaNetX MNXR143205.
- H2O + Three disacharide linked murein units (pentapeptide crosslinked tetrapeptide (A2pm->D-ala) tetrapeptide corsslinked tetrapeptide (A2pm->D-ala)) (middle of chain) -> D-Alanine + Three disacharide linked murein units (tetrapeptide crosslinked tetrapeptide (A2pm->D-ala) & tetrapeptide corsslinked tetrapeptide (A2pm->D-ala)) (middle of chain) in the periplasm. Murein D,D-carboxypeptidase (murein5px4px4p) (periplasm) (EC 3.4.16.4), encoded by k79_3465_39 or k79_4095_1. MetaNetX MNXR143207.

Genes: k79_1403_42, k79_158_9, k79_1752_38, k79_3200_26, k79_3472_1, k79_3465_39, k79_4095_1, k79_1752_34, k79_4203_70